A KEGG organism pathway
Organism: Aminobacter sp. MDW-2 (Prokaryotes > Bacteria > Alphaproteobacteria > Aminobacter)
Genes are placed on KEGG's reference pathway by orthology. The organism may not use every step.
Only part of this genome's gene assignments is listed here.

## Genes
- ftsZ (H5P29_14705): cell division protein FtsZ [K03531]
- ftsA (H5P29_14700): cell division protein FtsA [K03590]

The pathway described above: Cell cycle - Caulobacter - Aminobacter sp. MDW-2
KEGG pathway amiw04112
Class: Cellular Processes > Cell growth and death

Cell cycle progression of Caulobacter crescentus is implemented by an elaborate transcriptional regulatory network. During the life cycle, Caulobacter divides asymmetrically producing two distinct cell types with specialized development programs. The sessile stalked cell immediately initiates a new round of division cycle, whereas the motile swarmer cell remains in the G1 phase for a defined interval before differentiating into the stalked cell and entering into the S phase. The division process is centered around three master regulator proteins, DnaA, GcrA, and CtrA. DnaA and GcrA together drive the synthesis of proteins needed to complete DNA replication. CtrA controls the transcription of a diverse group of genes, which are required for essential morphological, metabolic, and cell cycle events.
